A KEGG organism pathway
Organism: Streptococcus agalactiae 2-22 (serotype Ib) (Prokaryotes > Bacteria > Bacilli > Streptococcus)
The steps and any description are KEGG's general ones. This genome's genes are matched to them by orthology.

Reaction sequence 1:
1) Pyruvate + Thiamin diphosphate => 2-(alpha-Hydroxyethyl)thiamine diphosphate. Pyruvate + Thiamin diphosphate <=> 2-(alpha-Hydroxyethyl)thiamine diphosphate + CO2 (R00014, EC 1.2.4.1). Catalysed by pyruvate dehydrogenase E1 component subunit alpha: GBS222_0749; pyruvate dehydrogenase E1 component subunit beta: GBS222_0750.
2) 2-(alpha-Hydroxyethyl)thiamine diphosphate + Enzyme N6-(lipoyl)lysine <=> [Dihydrolipoyllysine-residue acetyltransferase] S-acetyldihydrolipoyllysine + Thiamin diphosphate (R03270, EC 1.2.4.1). Catalysed by pyruvate dehydrogenase E1 component subunit alpha: GBS222_0749; pyruvate dehydrogenase E1 component subunit beta: GBS222_0750.
3) [Dihydrolipoyllysine-residue acetyltransferase] S-acetyldihydrolipoyllysine <=> Acetyl-CoA + Enzyme N6-(dihydrolipoyl)lysine. Acetyl-CoA + Enzyme N6-(dihydrolipoyl)lysine <=> CoA + [Dihydrolipoyllysine-residue acetyltransferase] S-acetyldihydrolipoyllysine (R02569, EC 2.3.1.12). Catalysed by pyruvate dehydrogenase E2 component (dihydrolipoyllysine-residue acetyltransferase): GBS222_0751.
Alternative to steps 1-3: Pyruvate => Acetyl-CoA. Pyruvate + CoA + NAD+ <=> Acetyl-CoA + CO2 + NADH + H+ (R00209, EC 1.2.1.104). Catalysed by pyruvate dehydrogenase E1 component subunit alpha: GBS222_0749; pyruvate dehydrogenase E1 component subunit beta: GBS222_0750; dihydrolipoyl dehydrogenase: GBS222_0752; pyruvate dehydrogenase E2 component (dihydrolipoyllysine-residue acetyltransferase): GBS222_0751.
4) Enzyme N6-(dihydrolipoyl)lysine <=> Enzyme N6-(lipoyl)lysine. Enzyme N6-(dihydrolipoyl)lysine + NAD+ <=> Enzyme N6-(lipoyl)lysine + NADH + H+ (R07618, EC 1.8.1.4). Catalysed by dihydrolipoyl dehydrogenase: GBS222_0752.

Name of this pathway: Citrate cycle (TCA cycle) - Streptococcus agalactiae 2-22 (serotype Ib)
KEGG pathway sagl00020
Class: Metabolism > Carbohydrate metabolism

The citrate cycle (TCA cycle, Krebs cycle) is an important aerobic pathway for the final steps of the oxidation of carbohydrates and fatty acids. The cycle starts with acetyl-CoA, the activated form of acetate, derived from glycolysis and pyruvate oxidation for carbohydrates and from beta oxidation of fatty acids. The two-carbon acetyl group in acetyl-CoA is transferred to the four-carbon compound of oxaloacetate to form the six-carbon compound of citrate. In a series of reactions two carbons in citrate are oxidized to CO2 and the reaction pathway supplies NADH for use in the oxidative phosphorylation and other metabolic processes. The pathway also supplies important precursor metabolites including 2-oxoglutarate. At the end of the cycle the remaining four-carbon part is transformed back to oxaloacetate. According to the genome sequence data, many organisms seem to lack genes for the full cycle, but contain genes for specific segments.

Modules complete in this genome:
Pyruvate oxidation, pyruvate => acetyl-CoA (M00307)
